Nucleotide interconversion in Fusobacterium gonidiaformans ATCC 25563
Subsystem of AGORA2 Fusobacterium gonidiaformans ATCC 25563, a genome-scale metabolic model of Fusobacterium gonidiaformans ATCC 25563, version 2.01. It holds 42 reactions and 20 genes.

reaction | equation | compartment | EC | gene rule | PMID
ADK1: Adenylate Kinase | AMP + ATP <-> 2 ADP | cytosol | 2.7.4.3 | 469615.3.1340_17.peg | -
ADK10: adenylate kinase (dTTP) | AMP + dTTP <-> ADP + dTDP | cytosol | - | 469615.3.1340_17.peg | -
ADK3: Adentylate Kinase (GTP) | AMP + GTP <-> ADP + GDP | cytosol | 2.7.4.10, 2.7.4.4 | 469615.3.1340_17.peg | -
ADK5: adenylate kinase (CTP) | AMP + CTP <-> ADP + CDP | cytosol | - | 469615.3.1340_17.peg | -
CYTK1: Cytidylate Kinase (CMP) | ATP + CMP <-> ADP + CDP | cytosol | 2.7.4.14, 2.7.4.25 | 469615.3.peg.1204 | -
RNDR3: Ribonucleoside-Diphosphate Reductase (CDP) | CDP + Reduced thioredoxin -> dCDP + H2O + Oxidized thioredoxin | cytosol | 1.17.4.1 | 469615.3.peg.1546 and 469615.3.peg.1547 | -
ADK8: adenylate kinase (dCTP) | AMP + dCTP <-> ADP + dCDP | cytosol | - | 469615.3.1340_17.peg | -
CYTK2: Cytidylate Kinase (dCMP) | ATP + dCMP <-> ADP + dCDP | cytosol | 2.7.4.13, 2.7.4.14, 2.7.4.25 | 469615.3.peg.1204 | -
ADPRDP: ADPribose Diphosphatase | ADPribose + H2O -> AMP + 2 H+ + alpha-D-Ribose 5-phosphate | cytosol | 3.6.1.13 | 469615.3.peg.1104 | -
ADSS: Adenylosuccinate Synthase | L-aspartate + GTP + IMP -> N6-(1,2-Dicarboxyethyl)-AMP + GDP + 2 H+ + phosphate | cytosol | 6.3.4.4 | 469615.3.1207.peg | -
BPNT: 3, 5-Bisphosphate Nucleotidase | H2O + adenosine 3,5-bismonophosphate(4-) -> AMP + phosphate | cytosol | 3.1.3.7, 3.1.3.97 | - | -
CYTDK1: ATPcytidine 5-Phosphotransferase | ATP + Cytidine -> ADP + CMP + H+ | cytosol | 2.7.1.213, 2.7.1.48 | 469615.3.peg.440 | -
CYTDK2: cytidine kinase (GTP) | Cytidine + GTP -> CMP + GDP + H+ | cytosol | 2.7.1.213, 2.7.1.48 | 469615.3.peg.440 | -
CYTDK3: ITPcytidine 5-phosphotransferase | Cytidine + ITP(3-) -> CMP + H+ + IDP(3-) | cytosol | 2.7.4.14 | 469615.3.peg.1204 | -
CYTDK4: UTPcytidine 5-phosphotransferase | Cytidine + UTP -> CMP + H+ + UDP | cytosol | 2.7.1.48 | 469615.3.peg.440 | -
DGK1: Deoxyguanylate Kinase (dGMP:ATP) | ATP + dGMP <-> ADP + dGDP | cytosol | 2.7.4.12, 2.7.4.13, 2.7.4.8 | 469615.3.peg.915 | -
ADK9: adenylate kinase (dGTP) | AMP + dGTP <-> ADP + dGDP | cytosol | - | 469615.3.1340_17.peg | -
DURIPP: Deoxyuridine Phosphorylase | Deoxyuridine + phosphate <-> 2-Deoxy-D-ribose 1-phosphate + uracil | cytosol | 2.4.2.1, 2.4.2.2, 2.4.2.3, 2.4.2.4 | 469615.3.peg.1055 or 469615.3.peg.1554 | -
IMPD: IMP Dehydrogenase | H2O + IMP + NAD+ -> H+ + NADH + Xanthosine 5-phosphate | cytosol | 1.1.1.205 | 469615.3.1171_19.peg | -
GMPS2: GMP Synthase | ATP + L-glutamine + H2O + Xanthosine 5-phosphate -> AMP + L-glutamate + GMP + 2 H+ + Diphosphate | cytosol | 6.3.5.2 | 469615.3.1357_17.peg | -
GK1: Guanylate Kinase (GMP:ATP) | ATP + GMP <-> ADP + GDP | cytosol | 2.7.4.8 | 469615.3.peg.915 | -
GK2: guanylate kinase (GMPdATP) | dATP + GMP <-> dADP + GDP | cytosol | 2.7.4.8 | 469615.3.peg.915 | -
ADK7: adenylate kinase (dATP) | AMP + dATP <-> ADP + dADP | cytosol | - | 469615.3.1340_17.peg | -
r0345: ATP:AMP Phosphotransferase Ec:2.7.4.11 | ATP + dAMP(2-) <-> ADP + dADP | cytosol | 2.7.4.11 | 469615.3.peg.1340 | -
PUNP1: Purine-Nucleoside Phosphorylase (Adenosine) | Adenosine + phosphate <-> Adenine + alpha-D-Ribose 1-phosphate | cytosol | 2.4.2.1 | 469615.3.peg.1554 | -
PUNP7: Purine-Nucleoside Phosphorylase (Xanthosine) | phosphate + xanthosine <-> alpha-D-Ribose 1-phosphate + Xanthine | cytosol | 2.4.2.-, 2.4.2.1 | 469615.3.peg.1554 | -
RNDR1: Ribonucleoside-Diphosphate Reductase (ADP) | ADP + Reduced thioredoxin -> dADP + H2O + Oxidized thioredoxin | cytosol | 1.17.4.1 | 469615.3.peg.1546 and 469615.3.peg.1547 | -
RNDR2: Ribonucleoside-Diphosphate Reductase (GDP) | GDP + Reduced thioredoxin -> dGDP + H2O + Oxidized thioredoxin | cytosol | 1.17.4.1 | 469615.3.peg.1546 and 469615.3.peg.1547 | -
RNDR4: Ribonucleoside-Diphosphate Reductase (UDP) | Reduced thioredoxin + UDP -> dUDP + H2O + Oxidized thioredoxin | cytosol | 1.17.4.1 | 469615.3.peg.1546 and 469615.3.peg.1547 | -
ADK11: adenylate kinase (dUTP) | AMP + dUTP <-> ADP + dUDP | cytosol | - | 469615.3.1340_17.peg | -
URIDK3: ATP:dUMP Phosphotransferase | ATP + dUMP <-> ADP + dUDP | cytosol | 3.2.1.18 | 469615.3.peg.1377 | -
RNTR1: ribonucleoside-triphosphate reductase (ATP) | ATP + Reduced thioredoxin -> dATP + H2O + Oxidized thioredoxin | cytosol | 1.17.4.2 | 469615.3.peg.169 | -
RNTR2: ribonucleoside-triphosphate reductase (GTP) | GTP + Reduced thioredoxin -> dGTP + H2O + Oxidized thioredoxin | cytosol | 1.17.4.2 | 469615.3.peg.169 | -
NTPTP1: Nucleoside triphosphate tripolyhydrolase | dGTP + H2O -> Deoxyguanosine + triphosphate(5-) | cytosol | 3.1.5.1 | 469615.3.peg.615 | -
ADK2: adenylate kinase (Inorganic triphosphate) | AMP + triphosphate(5-) <-> ADP + Diphosphate | cytosol | 2.7.4.3 | 469615.3.peg.1340 | -
RNTR3: ribonucleoside-triphosphate reductase (CTP) | CTP + Reduced thioredoxin -> dCTP + H2O + Oxidized thioredoxin | cytosol | 1.17.4.2 | 469615.3.peg.169 | -
RNTR4: ribonucleoside-triphosphate reductase (UTP) | Reduced thioredoxin + UTP -> dUTP + H2O + Oxidized thioredoxin | cytosol | 1.17.4.2 | 469615.3.peg.169 | -
SADT: Sulfate Adenylyltransferase | ATP + H+ + sulfate -> 5-adenylyl sulfate(2-) + Diphosphate | cytosol | 2.7.7.4 | 469615.3.622_11.peg or 469615.3.625_4.peg | -
TMDS: Thymidylate Synthase | dUMP + 5,10-Methylenetetrahydrofolate -> 7,8-Dihydrofolate + dTMP | cytosol | 2.1.1.45 | 469615.3.1093_20.peg | -
DTMPK: DTMP Kinase | ATP + dTMP -> ADP + dTDP | cytosol | 2.7.4.12, 2.7.4.13, 2.7.4.9 | 469615.3.peg.1383 | -
UMPK: UMP Kinase | ATP + UMP <-> ADP + UDP | cytosol | 2.7.4.14, 2.7.4.22, 2.7.4.4 | 469615.3.peg.1377 | -
UTPATPT: Uridine triphosphate:AMP phosphotransferase | AMP + UTP <-> ADP + UDP | cytosol | 2.7.4.10 | 469615.3.1340_17.peg | -

Genes: 469615.3.1340_17.peg, 469615.3.peg.1340, 469615.3.peg.1104, 469615.3.1207.peg, 469615.3.peg.440, 469615.3.peg.1204, 469615.3.peg.915, 469615.3.peg.1383, 469615.3.peg.1055, 469615.3.peg.1554, 469615.3.1357_17.peg, 469615.3.1171_19.peg, 469615.3.peg.615, 469615.3.peg.1546, 469615.3.peg.1547, 469615.3.peg.169, 469615.3.622_11.peg, 469615.3.625_4.peg, 469615.3.1093_20.peg, 469615.3.peg.1377